phosphatidate metabolism, as a signaling molecule in an organism or community that the file does not name
Subsystem of C_acetobutylicum (DriesClose/Validation-PaRMMoSaHN), a genome-scale metabolic model of an organism or community that the file does not name. It holds 14 reactions and 1 gene.

1. ATP:1,2-diacylglycerol 3-phosphotransferase, EC 2.7.1.107
   ATP + 1,2-Diacyl-sn-glycerol ⇌ ADP + 1,2-diacyl-sn-glycerol 3-phosphate  (cytosol)
   Genes: BCPNCO_03635

2. diacylglycerol kinase (n-C12:0), EC 2.7.1.107
   ATP + 1,2-Diacyl-sn-glycerol didodecanoyl → ADP + 1,2-didodecanoyl-sn-glycerol 3-phosphate  (cytosol)
   Genes: BCPNCO_03635

3. diacylglycerol kinase (n-C14:0), EC 2.7.1.107
   ATP + 1,2-Diacyl-sn-glycerol ditetradecanoyl → ADP + 1,2-ditetradecanoyl-sn-glycerol 3-phosphate  (cytosol)
   Genes: BCPNCO_03635

4. diacylglycerol kinase (n-C14:1), EC 2.7.1.107
   ATP + 1,2-Diacyl-sn-glycerol ditetradec-7-enoyl → ADP + 1,2-ditetradec-7-enoyl-sn-glycerol 3-phosphate  (cytosol)
   Genes: BCPNCO_03635

5. diacylglycerol kinase (n-C16:0), EC 2.7.1.107
   ATP + 1,2-Diacyl-sn-glycerol dihexadecanoyl → ADP + 1,2-dihexadecanoyl-sn-glycerol 3-phosphate  (cytosol)
   Genes: BCPNCO_03635

6. diacylglycerol kinase (n-C16:1), EC 2.7.1.107
   ATP + 1,2-Diacyl-sn-glycerol dihexadec-9-enoyl → ADP + 1,2-dihexadec-9-enoyl-sn-glycerol 3-phosphate  (cytosol)
   Genes: BCPNCO_03635

7. diacylglycerol kinase (n-C18:0), EC 2.7.1.107
   ATP + 1,2-Diacyl-sn-glycerol dioctadecanoyl → ADP + 1,2-dioctadecanoyl-sn-glycerol 3-phosphate  (cytosol)
   Genes: BCPNCO_03635

8. diacylglycerol kinase (n-C18:1), EC 2.7.1.107
   ATP + 1,2-Diacyl-sn-glycerol dioctadec-11-enoyl → ADP + 1,2-dioctadec-11-enoyl-sn-glycerol 3-phosphate  (cytosol)
   Genes: BCPNCO_03635

9. isoheptadecanoyl-Diacylglycerol kinase, EC 2.7.1.107
   ATP + 1,2-Diisoheptadecanoyl-sn-glycerol → ADP + 1,2-diisoheptadecanoyl-sn-glycerol 3-phosphate  (cytosol)
   Genes: BCPNCO_03635

10. anteisoheptadecanoyl-Diacylglycerol kinase, EC 2.7.1.107
   ATP + 1,2-Dianteisoheptadecanoyl-sn-glycerol → ADP + 1,2-dianteisoheptadecanoyl-sn-glycerol 3-phosphate  (cytosol)
   Genes: BCPNCO_03635

11. isotetradecanoyl-Diacylglycerol kinase, EC 2.7.1.107
   ATP + 1,2-Diisotetradecanoyl-sn-glycerol → ADP + 1,2-diisotetradecanoyl-sn-glycerol 3-phosphate  (cytosol)
   Genes: BCPNCO_03635

12. isopentadecanoyl-Diacylglycerol kinase, EC 2.7.1.107
   ATP + 1,2-Diisopentadecanoyl-sn-glycerol → ADP + 1,2-diisopentadecanoyl-sn-glycerol 3-phosphate  (cytosol)
   Genes: BCPNCO_03635

13. anteisopentadecanoyl-Diacylglycerol kinase, EC 2.7.1.107
   ATP + 1,2-Dianteisopentadecanoyl-sn-glycerol → ADP + 1,2-dianteisopentadecanoyl-sn-glycerol 3-phosphate  (cytosol)
   Genes: BCPNCO_03635

14. isohexadecanoyl-Diacylglycerol kinase, EC 2.7.1.107
   ATP + 1,2-Diisohexadecanoyl-sn-glycerol → ADP + 1,2-diisohexadecanoyl-sn-glycerol 3-phosphate  (cytosol)
   Genes: BCPNCO_03635